ModelinRefCondition_g1p (SystemsBioinformatics/cbmpy): Reactions with no subsystem
Organism: an organism or community that the file does not name
47 reactions.

- 0.13211 Digalactosyl-diacylglycerol(n-C16) + 0.009757 Digalactosyl-diacylglycerol(n-C16_1) + 0.00226 Digalactosyl-diacylglycerol(n-C18_0) + 0.002953 Digalactosyl-diacylglycerol(n-C18_1) + 0.002953 Digalactosyl-diacylglycerol(n-C18_1) + 0.033727 Digalactosyl-diacylglycerol(n-C18_2) + 0.073361 Digalactosyl-diacylglycerol(n-C18_3) + 0.000963 Digalactosyl-diacylglycerol(n-C18_3) + 0.00398 Digalactosyl-diacylglycerol(n-C18_4) + 0.192938 1,2-Diacyl-3-beta-D-galactosyl-sn-glycerol (n-C16) + 0.01123 1,2-Diacyl-3-beta-D-galactosyl-sn-glycerol (n-C16_1) + 0.000497 1,2-Diacyl-3-beta-D-galactosyl-sn-glycerol (n-C18_0) + 0.004602 1,2-Diacyl-3-beta-D-galactosyl-sn-glycerol (n-C18_1) + 0.004602 1,2-Diacyl-3-beta-D-galactosyl-sn-glycerol (n-C18_1) + 0.061434 1,2-Diacyl-3-beta-D-galactosyl-sn-glycerol (n-C18_2) + 0.091587 1,2-Diacyl-3-beta-D-galactosyl-sn-glycerol (n-C18_3) + 0.00046 1,2-Diacyl-3-beta-D-galactosyl-sn-glycerol (n-C18_3) + 0.002761 1,2-Diacyl-3-beta-D-galactosyl-sn-glycerol (n-C18_4) + 0.05087 Phosphatidylglycerol (dihexadecanoyl, n-C16_0) + 0.000867 Phosphatidylglycerol (dihexadec-9-enoyl, n-C16_1) + 0.001744 Phosphatidylglycerol (dioctadecanoyl, n-C18_0) + 0.003246 Phosphatidylglycerol (dioctadec-9-enoyl, n-C18_1) + 0.003246 Phosphatidylglycerol (dioctadec-enoyl, n-C18_1) + 0.032967 Phosphatidylglycerol (dioctadec-9-12-dienoyl, n-C18_2) + 6e-06 Phosphatidylglycerol (dioctadec-6-9-12-trienoyl, n-C18_3) + 0.008236 Phosphatidylglycerol (dioctadec-9-12-15-trienoyl, n-C18_3) + 6e-06 Phosphatidylglycerol (dioctadec-6-9-12-15-tetraenoyl, n-C18_4) + 0.151958 Sulfoquinovosyldiacylglycerol (n-C16_0) + 0.017555 Sulfoquinovosyldiacylglycerol (n-C16_1) + 0.003336 Sulfoquinovosyldiacylglycerol (n-C18_0) + 0.01952 Sulfoquinovosyldiacylglycerol (n-C18_1) + 0.01952 Sulfoquinovosyldiacylglycerol (n-C18_1) + 0.051887 Sulfoquinovosyldiacylglycerol (n-C18_2) + 0.001606 Sulfoquinovosyldiacylglycerol (n-C18_3) + 0.002224 Sulfoquinovosyldiacylglycerol (n-C18_3) + 6e-06 Sulfoquinovosyldiacylglycerol (n-C18_4) → Biomass Lipid in the cytosol. BiomassLipid, no gene assigned.
- 4.60008 Biomass Protein [cytosol] + 0.100827 Biomass DNA [cytosol] + 0.530238 Biomass RNA [cytosol] + 0.025228 Biomass Peptidoglycan [periplasm] + 0.025228 Biomass LPS [cytosol] + 0.157195 Biomass Lipid [cytosol] + 0.0684302 Biomass Soluble Pool [cytosol] + 0.232742 Biomass Ion [cytosol] + 0.0109472 Biomass Pigment [cytosol] + 16.8801 ATP [cytosol] + 12.28 H2O [cytosol] → 16.8801 ADP [cytosol] + 16.8801 H+ [cytosol] + 16.8725 Phosphate [cytosol]. BiomassMixo, no gene assigned.
- 4.60008 Biomass Protein [cytosol] + 0.100827 Biomass DNA [cytosol] + 0.530238 Biomass RNA [cytosol] + 0.025228 Biomass Peptidoglycan [periplasm] + 0.025228 Biomass LPS [cytosol] + 0.157195 Biomass Lipid [cytosol] + 0.0684302 Biomass Soluble Pool [cytosol] + 0.232742 Biomass Ion [cytosol] + 0.0109472 Biomass Pigment [cytosol] + 17.7001 ATP [cytosol] + 13.1 H2O [cytosol] → 17.7001 ADP [cytosol] + 17.7001 H+ [cytosol] + 17.6925 Phosphate [cytosol]. BiomassHetero, no gene assigned.
- 4.60008 Biomass Protein [cytosol] + 0.100827 Biomass DNA [cytosol] + 0.530238 Biomass RNA [cytosol] + 0.025228 Biomass Peptidoglycan [periplasm] + 0.025228 Biomass LPS [cytosol] + 0.157195 Biomass Lipid [cytosol] + 0.0684302 Biomass Soluble Pool [cytosol] + 0.232742 Biomass Ion [cytosol] + 0.0109472 Biomass Pigment [cytosol] + 0.21031 Biomass Glycogen [cytosol] + 31.8401 ATP [cytosol] + 27.24 H2O [cytosol] → 31.8401 ADP [cytosol] + 31.8401 H+ [cytosol] + 31.8325 Phosphate [cytosol]. BiomassAuto, no gene assigned.
- Glycogen → Biomass Glycogen in the cytosol. BiomassGlycogen, no gene assigned.
- S-Adenosyl-L-methionine + DNA → H+ + S-Adenosyl-L-homocysteine + DNA 5-methylcytosine in the cytosol. DNA (cytosine-5-)-methyltransferase, no gene assigned.
- H+ + NADH + Hydroxypyruvate → NAD+ + (R)-Glycerate in the cytosol. hydroxypyruvate reductase (NADH), no gene assigned.
- NAD+ + H2O + Acetaldehyde ⇌ 2 H+ + NADH + Acetate in the cytosol. aldehyde dehydrogenase (acetaldehyde, NAD), no gene assigned.
- L-Glutamate + N2-Acetyl-L-ornithine ⇌ N-Acetyl-L-glutamate + Ornithine in the cytosol. ornithine transacetylase reversible, no gene assigned.
- dTDPglucose ⇌ dTDPgalactose in the cytosol. MNXR6118, no gene assigned.
- CTP + D-Glucose 1-phosphate + H+ → CDPglucose + Diphosphate in the cytosol. MNXR33817, no gene assigned.
- H+ + NADPH + (S)-2-Acetolactate → NADP+ + (R)-2,3-Dihydroxy-3-methylbutanoate in the cytosol. acetohydroxy acid isomeroreductase, no gene assigned.
- ATP + Acetyl-CoA + Bicarbonate ⇌ ADP + H+ + Malonyl-CoA + Phosphate in the cytosol. acetyl-CoA carboxylase, reversible reaction, no gene assigned.
- 0.309673 Chlorophyll a + 0.0032588 5-Methyltetrahydrofolate + 0.000782257 Undecaprenyl diphosphate + 0.0985574 Spermidine + 0.0240303 Phylloquinone + 0.00143602 Succinyl-CoA + 0.00326318 5,10-Methylenetetrahydrofolate + 0.0032588 Reduced glutathione + 0.0032588 Heme O + 0.0032588 Heme A + 0.00326362 Protoheme + 0.00326318 FAD + 0.0032588 S-Adenosyl-L-methionine + 0.000652738 NADH + 0.0261098 NAD+ + 0.0048955 NADPH + 0.00163188 NADP+ + 0.00407715 Acetyl-CoA + 0.000456918 Malonyl-CoA + 0.00244775 CoA + 0.00326362 Riboflavin + 0.0032588 Adenosylcobalamin + 0.486189 Putrescine + 0.0032588 10-Formyltetrahydrofolate + 0.00326362 5,6,7,8-Tetrahydrofolate + 0.0032588 chorismate → Biomass Soluble Pool in the cytosol. BiomassSolubleP, no gene assigned.
- 2 Acetyl-CoA → Acetoacetyl-CoA + CoA in the cytosol. B-ketotiolase, no gene assigned.
- ATP + Thiamin monophosphate ⇌ ADP + Thiamine diphosphate in the cytosol. thiamine-phosphate kinase, no gene assigned.
- 5-Guanidino-2-oxopentanoate → 4-Guanidinobutanal + CO2 in the cytosol. MNXR7081, no gene assigned.
- 1-(5-Phosphoribosyl)-5-[(5-phosphoribosylamino)methylideneamino]imidazole-4-carboxamide → 5-[(5-phospho-1-deoxyribulos-1-ylamino)methylideneamino]-1-(5-phosphoribosyl)imidazole-4-carboxamide in the cytosol. 1-(5-phosphoribosyl)-5-[(5-phosphoribosylamino)methylideneamino)imidazole-4-carboxamide isomerase (irreversible), no gene assigned.
- 2 H+ + 2 Reduced ferredoxin + Oxidized thioredoxin → 2 Oxidized ferredoxin + Reduced thioredoxin in the cytosol. ferredoxin_thioredoxin reductase (EC 1.8.7.2), no gene assigned.
- R-Acetoin + NADPH + H+ ⇌ NADP+ + butane-2,3-diol in the cytosol. 23BDD, no gene assigned.
- H+ + NADPH + (S)-2-Aceto-2-hydroxybutanoate → NADP+ + (R)-2,3-Dihydroxy-3-methylpentanoate in the cytosol. ketol-acid reductoisomerase (2-Aceto-2-hydroxybutanoate), no gene assigned.
- 5,10-Methenyltetrahydrofolate + N1-(5-Phospho-D-ribosyl)glycinamide + H2O → 2 H+ + 5,6,7,8-Tetrahydrofolate + N2-Formyl-N1-(5-phospho-D-ribosyl)glycinamide in the cytosol. MNXR15637, no gene assigned.
- H2O + L-Glutamate + H+ + 2,3,4,5-Tetrahydrodipicolinate → LL-2,6-Diaminoheptanedioate + 2-Oxoglutarate in the cytosol. MNXR33992, no gene assigned.
- Citrate ⇌ H2O + cis-Aconitate in the cytosol. ACONT1, no gene assigned.
- cis-Aconitate + H2O ⇌ Isocitrate in the cytosol. ACONT2, no gene assigned.
- H+ + NADPH + 3-Dehydroshikimate → NADP+ + Shikimate in the cytosol. shikimate dehydrogenase, no gene assigned.
- NAD+ + Glycolate → H+ + NADH + Glyoxylate in the cytosol. Glycolate oxidase (nadh), no gene assigned.
- L-Alanine + Glyoxylate ⇌ Pyruvate + Glycine in the cytosol. serine-glyoxilate aminotransferase(2), no gene assigned.
- 0.0849442 L-Alanine + 0.050423 L-Arginine + 0.0405602 L-Asparagine + 0.050323 L-Aspartate + 0.00996374 L-Cysteine + 0.0556556 L-Glutamine + 0.0605881 L-Glutamate + 0.0738726 Glycine + 0.018619 L-Histidine + 0.0628011 L-Isoleucine + 0.114131 L-Leucine + 0.0418688 L-Lysine + 0.0196255 L-Methionine + 0.040158 L-Phenylalanine + 0.0513274 L-Proline + 0.0580707 L-Serine + 0.0549512 L-Threonine + 0.0154991 L-Tryptophan + 0.0291865 L-Tyrosine + 0.0674315 L-Valine + 4.32 ATP + 4.32 H2O → 4.32 ADP + 4.32 Phosphate + 4.32 H+ + Biomass Protein in the cytosol. BiomassProtein, no gene assigned.
- H+ + NADH + Pyruvate + Ammonium → NAD+ + H2O + L-Alanine in the cytosol. L-alanine dehydrogenase, no gene assigned.
- acyl carrier protein + Acetyl-CoA ⇌ CoA + Acetyl-ACP in the cytosol. Acetyl-CoA ACP transacylase, no gene assigned.
- D-Glucose 6-phosphate ⇌ D-Fructose 6-phosphate in the cytosol. Glucose-6-phosphate isomerase (2), no gene assigned.
- H+ + NADPH + Protochlorophyllide → NADP+ + Chlorophyllide a in the cytosol. protochlorophyllide oxidoreductase, no gene assigned.
- 0.726986 potassium + 0.0488094 Ammonium + 0.0325395 magnesium + 0.0193863 Calcium + 0.0292857 Fe2+ + 0.0292857 Fe3+ + 0.0129242 Cu2+ + 0.0130144 Mn2+ + 0.0130157 Molybdate + 0.0130157 Co2+ + 0.0129242 Zinc + 0.0162712 Sulfate + 0.0162712 Phosphate + 0.0162712 Sodium → Biomass Ion in the cytosol. BiomassIon, no gene assigned.
- O2 + (S)-Dihydroorotate ⇌ Hydrogen peroxide + Orotate in the cytosol. dihydoorotic acid dehydrogenase, no gene assigned.
- ATP + L-Threonine → ADP + H+ + L-Threonine O-3-phosphate in the cytosol. threonine-phosphate synthase, no gene assigned.
- Phosphoenolpyruvate + Shikimate 5-phosphate → Phosphate + 5-O-(1-Carboxyvinyl)-3-phosphoshikimate in the cytosol. 3-phosphoshikimate 1-carboxyvinyltransferase, irreversible, no gene assigned.
- 0.260952 dATP + 0.23825 dCTP + 0.238944 dGTP + 0.261854 dTTP + 3.36 ATP + 3.36 H2O → 3.36 ADP + 3.36 Phosphate + 3.36 H+ + Diphosphate + Biomass DNA in the cytosol. BiomassDNA, no gene assigned.
- H2O + L-Arginine → Ammonium + L-Citrulline in the cytosol. L-Arginine deiminase, no gene assigned.
- 2.66686 ATP + 0.259035 UTP + 0.234046 CTP + 0.250058 GTP + 2.41 H2O → 2.41 ADP + 2.41 Phosphate + 2.41 H+ + Diphosphate + Biomass RNA in the cytosol. BiomassRNA, no gene assigned.
- Hydrogen sulfide + O Acetyl L homoserine → H+ + Acetate + L-Homocysteine in the cytosol. O-Acetyl-L-homoserine acetate-lyase (adding methanethiol), no gene assigned.
- Lipid A Disaccharide → Biomass LPS in the cytosol. BiomassLPS, no gene assigned.
- NAD+ + 3-Hydroxy-2-methylpropanoate → H+ + NADH + (S)-Methylmalonate semialdehyde in the cytosol. 3-hydroxyisobutyrate dehydrogenase, no gene assigned.
- 0.147453 gamma-Carotene + 0.31261 beta-Carotene + 0.265419 Zeaxanthin + 0.230031 Echinenone + 0.00132253 gamma-Tocopherol + 0.0240463 alpha-Tocopherol + 0.0204399 delta-Tocopherol + 0.00132253 beta-Tocopherol → Biomass Pigment in the cytosol. BiomassPigment, no gene assigned.
- ATP + dAMP ⇌ ADP + dADP in the cytosol. deoxyadenylate kinase, no gene assigned.
- NAD+ + Phosphate + Glyceraldehyde 3-phosphate → H+ + NADH + 3-Phospho-D-glyceroyl phosphate in the cytosol. glyceraldehyde-3-phosphate dehydrogenase, no gene assigned.
- ATP + CO2 + 7,8-Diaminononanoate ⇌ ADP + 3 H+ + Phosphate + Dethiobiotin in the cytosol. dethiobiotin synthase, no gene assigned.